Reactions with no subsystem in Gardnerella vaginalis
Subsystem of 2702.454 (emmamglass/bacterialvaginosis_interactions), a genome-scale metabolic model of Gardnerella vaginalis. It holds 91 reactions and 49 genes.
Gene identifiers with a prefix, such as lcr:LCRIS_00560, appear to be sequence matches in KEGG and can belong to other species.

- 2-Dehydro-D-galactonate + NADP <=> 2,5-diketo-D-gluconate + NADPH + H+ in the cytosol. 2-dehydro-L-idonate:NADP+ 5-oxidoreductase (EC 1.1.1.274), encoded by lcr:LCRIS_00560 or gvg:HMPREF0421_20375.
- UDP-L-arabinofuranose <=> UDP-L-arabinose in the cytosol. Os03g0599800 protein (EC 5.4.99.30), encoded by lacy:A4V08_23345 or gvg:HMPREF0421_20414.
- 6-O-phosphonato-alpha-D-glucopyranose + NADP <=> NADPH + H+ + 6-phospho-D-glucono-1-5-lactone in the cytosol. Glucose 6-Phosphate Dehydrogenase (G6P-A) (EC 1.1.1.49), encoded by gvg:HMPREF0421_21326.
- N-Acetylmuramoyl-Ala + H2O <=> N-Acetyl-D-muramoate + L-Alanine in the cytosol. N-Acetylmuramoyl-Ala amidohydrolase (EC 3.5.1.28), encoded by lagl:BEN83_03485 or aur:HMPREF9243_1865 or aft:BBF96_05200 or cth:Cthe_0605 or mcu:HMPREF0573_11206.
- L-ala-L-gln + H2O <=> L-Alanine + L-Glutamine in the cytosol. aminopeptidase (ala-gln), no gene assigned.
- L-met-L-ala + H2O <=> L-Alanine + L-Methionine in the cytosol. aminopeptidase (met-ala), no gene assigned.
- 0.05 L-Histidine + 0.05 L-Tryptophan + 0.5 L-Alanine + 0.25 L-Arginine + 0.5 L-Asparagine + 0.5 L-Aspartate + 0.05 L-Cysteine + 0.25 L-Glutamine + 0.5 L-Glutamate + 0.5 Glycine + 0.5 L-Isoleucine + 0.5 L-Leucine + 0.5 L-Lysine + 0.25 L-Methionine + 0.5 L-Phenylalanine + 0.25 L-Proline + 0.5 L-Serine + 0.5 L-Threonine + 0.25 L-Tyrosine + 0.5 L-Valine + H2O + 20 ATP => Protein biosynthesis + 20 ADP + 20 Phosphate in the cytosol. Protein biosynthesis, no gene assigned.
- 0.4 Protein biosynthesis + 0.15 RNA transcription + 0.05 DNA replication + 0.05 Lipid + 0.2 Cell Wall polymer + 0.2 Cofactor Pool + 20 H2O + 20 ATP => Biomass + 20 ADP + 20 Phosphate in the cytosol. Biomass Reaction, no gene assigned.
- L-ala-L-leu + H2O <=> L-Alanine + L-Leucine in the cytosol. aminopeptidase (ala-leu), no gene assigned.
- L-ala-L-his + H2O <=> L-Alanine + L-Histidine in the cytosol. aminopeptidase (ala-his), no gene assigned.
- L-Glutamine + Chorismate => ABEE + Pyruvate + L-Glutamate + H+ in the cytosol. para-aminobenzoate synthetase component II, no gene assigned.
- 2-Hydroxyethyl-ThPP + Pyruvate <=> (2S)-2-hydroxy-2-methyl-3-oxobutanoate + TPP in the cytosol. (S)-2-Acetolactate pyruvate-lyase (carboxylating) (EC 2.2.1.6), encoded by gvh:HMPREF9231_0674.
- 2-Oxobutyrate + 2-Hydroxyethyl-ThPP <=> 2-Aceto-2-hydroxybutanoate + TPP in the cytosol. (S)-2-Aceto-2-hydroxybutanoate pyruvate-lyase (carboxylating) (EC 2.2.1.6), encoded by gvh:HMPREF9231_0674.
- Pyruvate + 2-Hydroxyethyl-ThPP <=> TPP + ALCTT in the cytosol. 2-Acetolactate pyruvate-lyase (carboxylating) (EC 2.2.1.6), encoded by gvh:HMPREF9231_0674.
- H2O + 1.5 O2 + Phosphate + Pyruvate + H+ <=> CO2 + 2 H2O2 + Acetylphosphate in the cytosol. Pyruvate Oxidase (2), no gene assigned.
- 0.005 Mn2+ + 0.005 Na+ + 0.005 Ca2+ + 0.005 K+ + 0.005 BIOT + 0.005 PAN + 0.005 Pyridoxol + 0.005 Folate + 0.005 Nicotinamide + 0.005 ABEE + 0.005 Riboflavin + 0.005 Thiamin + 0.005 Co2+ + 0.005 Mg + 0.005 Fe2+ + 0.005 Cl- + 0.005 Acetyl-CoA + 0.0005 CoA + 0.0005 FAD + 0.005 NAD + 0.005 NADH + 0.005 NADP + 0.005 NADPH + 0.005 ATP + 0.005 ADP + 0.5 Phosphate + 0.005 PPi + 0.005 GTP + 0.005 GDP => Cofactor Pool in the cytosol. Cofactor Pool, no gene assigned.
- 2 GTP <=> cdiGMP + 2 PPi + 2 H+ in the cytosol. Pled (EC 2.7.7.65), encoded by bmx:BMS_2753 or cap:CLDAP_13880 or gba:J421_2715 or mbu:Mbur_1899 or pcay:FRD00_28285 or bsed:DN745_08300.
- Adenylylselenate + ATP <=> 3'-Phosphoadenylylselenate + ADP + H+ in the cytosol. ATP:adenylylsulfate 3'-phosphotransferase (EC 2.7.1.25), encoded by abq:ABAZ39_06030 or rpe:RPE_1761 or azt:TSH58p_03810 or gak:X907_0578 or pmob:HG718_01310.
- dTDPglucose <=> dTDP-galactose in the cytosol. dTDPglucose 4-epimerase (EC 5.1.3.2), encoded by gvg:HMPREF0421_21174 or con:TQ29_09885.
- ATP + D-Fructose <=> D-fructose-6-phosphate + ADP + H+ in the cytosol. Fructokinase (EC 2.7.1.1, 2.7.1.4), encoded by gvh:HMPREF9231_0350.
- H2O + ATP + Selenomethionine <=> Se-Adenosylselenomethionine + Phosphate + PPi + H+ in the cytosol. Atp:L-Selenomethione S-Adenosyltransferase (EC 2.5.1.6), encoded by gvh:HMPREF9231_0802 or mcu:HMPREF0573_11248.
- H2S2O3 + O-Acetyl-L-serine + trdrd <=> Acetate + Sulfite + H+ + L-Cysteine + trdox in the cytosol. O3-Acetyl-L-serine acetate-lyase (adding hydrogen sulfide) (EC 2.5.1.47, 2.5.1.49), encoded by pfla:Pflav_073950 or gvh:HMPREF9231_0553.
- Citrate <=> Acetate + Oxaloacetate in the cytosol. Citrate Oxaloacetate-Lyase (Forming Acetate From The Pro-S Carboxymethyl Group Of Citrate) (EC 4.1.3.6), no gene assigned.
- 3 H2O + NADP + H2S <=> NADPH + 5 H+ + Sulfite in the cytosol. Hydrogen Sulfide Nadp Oxidoreductase, no gene assigned.
- Dethiobiotin + L-Cysteine => L-Alanine + 2 H+ + BIOT in the cytosol. biotin synthase (ala-L producing), no gene assigned.
- 14 Farnesylfarnesylgeraniol + 37 1-4-Dihydroxy-2-naphthoate <=> 27 CO2 + 14 PPi + 135 H+ + 47 2dmmq7 in the cytosol. R05617_c, encoded by gvh:HMPREF9231_0993.
- 1,2-Diacyl-3-O-(alpha-D-glucopyranosyl)-sn-glycerol + UDP-glucose <=> Glcalpha1->2Glcalpha1->3acyl2Gro + UDP in the cytosol. Udp-Glucose:1,2-Diacyl-3-O-(Alpha-D-Glucopyranosyl)-Sn-Glycerol (1->2) Glucosyltransferase (EC 2.4.1.208), encoded by fma:FMG_0874.
- Monocarboxylic acid amide + H2O <=> NH3 + Carboxylic acid in the cytosol. Monocarboxylic acid amide amidohydrolase (EC 3.5.1.4), encoded by lagg:B0E33_10030.
- Starch <=> Dextrin in the cytosol. Alpha-Amylase, Amy3, Putative / 1,4-Alpha-D-Glucan Glucanohydrolase, Putative (EC 3.2.1.1), encoded by gvh:HMPREF9231_1307 or gvh:HMPREF9231_0972.
- H2O + Melibiose <=> Galactose + ALPHA-D-GLUCOSE in the cytosol. Melibiose Galactohydrolase (Glc-A), encoded by bcor:BCOR_0138.
- Galactose + D-Glucose => LACT + H2O in the cytosol. B-Galactosidase (EC 3.2.1.108, 3.2.1.23), encoded by bbp:BBPR_0482 or nao:Y958_30200 or lrs:PX52LOC_03356 or alus:STSP2_02529 or gvh:HMPREF9231_1385.
- ATP + N-Acetyl-beta-D-glucosamine <=> 2-acetamido-2-deoxy-1-O-phosphonato-alpha-D-glucopyranose + ADP + H+ in the cytosol. ATP:N-acetyl-D-glucosamine 1-phosphotransferase (EC 2.7.1.162), encoded by mro:MROS_1678.
- tRNA with a 3' cytidine + CTP <=> tRNA with a 3' CC + PPi + H+ in the cytosol. CTP:tRNA cytidylyltransferase (EC 2.7.7.72), encoded by chu:CHU_2535.
- tRNA with a 3' CC + ATP <=> tRNA with a 3' CCA end + PPi + H+ in the cytosol. ATP:tRNA adenylyltransferase (EC 2.7.7.72), encoded by chu:CHU_2535.
- Cyanoglycoside + H2O <=> Cyanohydrin + D-Glucose in the cytosol. Cyanoglycoside glucohydrolase (EC 3.2.1.21), encoded by noa:BKM31_32915.
- Base Q + tRNA guanine <=> tRNA queuine + Guanine in the cytosol. tRNA-guanine:queuine tRNA-ribosyltransferase (EC 2.4.2.29), encoded by gvh:HMPREF9231_0066.
- Se-Adenosylselenohomocysteine + H2O <=> Selenohomocysteine + Adenosine in the cytosol. Se-Adenosylselenohomocysteine hydrolase (EC 3.3.1.1), encoded by gvg:HMPREF0421_20382.
- ATP + H2CO3 + Holo-[carboxylase] <=> Carboxybiotin-carboxyl-carrier protein + ADP + Phosphate + H+ in the cytosol. biotin carboxylase (EC 6.3.4.14), encoded by gvg:HMPREF0421_21230.
- 0.5 CTP + 0.5 UTP + 2 ATP + 0.5 GTP + H2O => RNA transcription + 2 ADP + 2 Phosphate + PPi in the cytosol. RNA transcription, no gene assigned.
- N-Acetyl-beta-D-mannosaminyl-1,4-N-acetyl-D- glucosaminyldiphosphoundecaprenol + CDPglycerol => Teichoic acid + CMP in the cytosol. Teichoic acid biosynthesis, no gene assigned.
- 0.05 Teichoic acid + 1.5 generic peptidoglycan (mass) => Cell Wall polymer in the cytosol. Gram positive cell wall biosynthesis, no gene assigned.
- Ornithine + p-hydroxyphenylpyruvate <=> L-Tyrosine + L-Glutamate5-semialdehyde in the cytosol. Ornithine Ketoacid Aminotransferase (EC 2.6.1.13), no gene assigned.
- 2 NO + NADH-P-OR-NOP + 2 O2 <=> 2 Nitrate + NAD(P)+ + H+ in the cytosol. Nitric Oxide,Nad(P)H:Oxygen Oxidoreductase (EC 1.14.12.17), no gene assigned.
- 1,2-Diacyl-sn-glycerol ditetradecanoyl + ATP <=> 1,2-ditetradecanoyl-sn-glycerol 3-phosphate + ADP in the cytosol. diacylglycerol kinase (n-C14:0) (EC 2.7.1.107), no gene assigned.
- CDP-1,2-ditetradecanoylglycerol + H2O <=> CMP + H+ + 1,2-ditetradecanoyl-sn-glycerol 3-phosphate in the cytosol. CDP-Diacylglycerol pyrophostatase (n-C14:0) (EC 3.6.1.26), no gene assigned.
- 1-tetradecanoyl-sn-glycerol 3-phosphate + H+ + Myristoyl-ACP <=> 1,2-ditetradecanoyl-sn-glycerol 3-phosphate + ACP in the cytosol. 1-tetradecanoyl-sn-glycerol 3-phosphate O-acyltransferase (n-C14:0) (EC 2.3.1.51), no gene assigned.
- Glycerol-3-phosphate + Myristoyl-ACP <=> 1-tetradecanoyl-sn-glycerol 3-phosphate + ACP in the cytosol. glycerol-3-phosphate acyltransferase (C14:0) (EC 2.3.1.15), no gene assigned.
- 3 O2 + 6 H+ + ProtoporphyrinogenIX <=> 6 H2O + Protoporphyrin in the cytosol. Protoporphyrinogen oxidase (EC 1.3.3.4), no gene assigned.
- ProtoporphyrinogenIX <=> 6 H+ + Protoporphyrin in the cytosol. protoporphyrinogen oxidase anaerobic, no gene assigned.
- L-Prolinylglycine + H2O => Glycine + 2 H+ + L-Proline in the cytosol. aminopeptidase (pro-gly) (EC 3.4.11.2), no gene assigned.
- H2O + CoA => Adenosine 3-5-bisphosphate + 2 H+ + Phosphopantetheine in the cytosol. acyl carrier protein synthase, mitochondrial, no gene assigned.
- Adenosine 3-5-bisphosphate + H2O => Phosphate + AMP in the cytosol. 3'(2'),5'-BISPHOSPHATE-NUCLEOTIDASE-RXN (EC 3.1.3.7), encoded by kst:KSMBR1_2007 or gvg:HMPREF0421_20492 or dal:Dalk_2742.
- dATP + 0.5 dCTP + TTP + 0.5 dGTP + 4 ATP + H2O => DNA replication + 4 ADP + 4 Phosphate + PPi in the cytosol. DNA replication, no gene assigned.
- CDP-1,2-dihexadecanoylglycerol + H2O <=> 1,2-dihexadecanoyl-sn-glycerol 3-phosphate + CMP + H+ in the cytosol. CDP-Diacylglycerol pyrophostatase (n-C16:0) (EC 3.6.1.26), no gene assigned.
- 1,2-Diacyl-sn-glycerol dihexadecanoyl + ATP <=> ADP + 1,2-dihexadecanoyl-sn-glycerol 3-phosphate in the cytosol. diacylglycerol kinase (n-C16:0) (EC 2.7.1.107), no gene assigned.
- Palmitoyl-CoA + 1-hexadecanoyl-sn-glycerol 3-phosphate <=> CoA + 1,2-dihexadecanoyl-sn-glycerol 3-phosphate in the cytosol. palmitoyl-1-acylglycerol-3-phosphate O-acyltransferase (EC 2.3.1.51), no gene assigned.
- 3 H2O + Selenide + 6 Oxidizedferredoxin <=> 7 H+ + Selenite + 6 Reducedferredoxin in the cytosol. Hydrogen-sulfide:ferredoxin oxidoreductase (EC 1.8.7.1), no gene assigned.
- 3 H2O + 3 NADPH + Selenide <=> 3 NADP + 10 H+ + Selenite in the cytosol. Hydrogen selenide:NADP+ oxidoreductase (EC 1.8.1.2), no gene assigned.
- ATP + CoA + tetracosanoate => Lignoceroyl-CoA + PPi + AMP + H+ in the cytosol. fatty-acid--CoA ligase (n-C24:0), peroxisomal, no gene assigned.
- 3 H2O + 3 NAD + 3 O2 + 3 CoA + Lignoceroyl-CoA <=> 3 NADH + 3 Acetyl-CoA + 3 H2O2 + 3 H+ + strcoa in the cytosol. fatty acid oxidation (tetradecansoyl-CoA), peroxisomal, no gene assigned.
- 6 H2O + 6 NAD + 5 O2 + 6 CoA + Tetradecenoyl-CoA <=> 6 NADH + 7 Acetyl-CoA + 5 H2O2 + 7 H+ in the cytosol. Fatty acid oxidation (double bond on odd num. carbon), peroxisomal, no gene assigned.
- strcoa + 1-octadecanoyl-sn-glycerol 3-phosphate + H+ <=> CoA + 1,2-dioctadecanoyl-sn-glycerol 3-phosphate in the cytosol. stearoyl-1-acylglycerol-3-phosphate O-acyltransferase (EC 2.3.1.51), no gene assigned.
- cardiolipin tetraoctadecanoyl + H2O <=> 1,2-dioctadecanoyl-sn-glycerol 3-phosphate + Phosphatidylglycerol dioctadecanoyl in the cytosol. cardiolipin hydrolase (periplasm, n-C18:0), no gene assigned.
- 0.005 Phosphatidylglycerophosphate ditetradecanoyl + 0.005 Phosphatidylglycerophosphate dihexadecanoyl + 0.005 Phosphatidylglycerol dioctadecanoyl + 0.005 Diglucosyl-1,2 dipalmitoylglycerol + 0.005 Diglucosyl-1,2 dimyristoylglycerol + 0.005 Monoglucosyl-1,2 dipalmitoylglycerol + 0.005 Monoglucosyl-1,2 dimyristoylglycerol => Lipid in the cytosol. Lipid composition, no gene assigned.
- 2 Phosphatidylglycerol dioctadecanoyl <=> Glycerol + cardiolipin tetraoctadecanoyl in the cytosol. cardiolipin synthase (periplasmic, n-C18:0), no gene assigned.
- 2 K+ [extracellular] + 3 Na+ [extracellular] + H2O [extracellular] + ATP [cytosol] <=> ADP [cytosol] + Phosphate [cytosol] + H+ [cytosol] + 2 K+ [cytosol] + 3 Na+ [cytosol]. Sodium Pump (EC 3.6.3.9, 7.2.2.l), no gene assigned.
- UDP-glucose + 1,2-Diacyl-sn-glycerol dihexadecanoyl <=> UDP + Monoglucosyl-1,2 dipalmitoylglycerol in the cytosol. palmitoyl-UDP-glucosyltransferase (monoglucosyl), no gene assigned.
- Monoglucosyl-1,2 dipalmitoylglycerol + UDP-glucose <=> Diglucosyl-1,2 dipalmitoylglycerol + UDP in the cytosol. palmitoyl-UDP-glucosyltransferase (diglucosyl), no gene assigned.
- H+ + Glycerol-3-phosphate + Palmitoyl-CoA <=> 1-hexadecanoyl-sn-glycerol 3-phosphate + CoA in the cytosol. Glycerol-3-Phosphate: Acyl-Coa Acyltransferase (16:0) (EC 2.3.1.15), no gene assigned.
- CTP + 6-O-phosphonato-beta-D-fructofuranose <=> 1,6-di-O-phosphonato-beta-D-fructofuranose + H+ + CDP in the cytosol. CTP:D-fructose-6-phosphate 1-phosphotransferase (EC 2.7.1.11), no gene assigned.
- UTP + 6-O-phosphonato-beta-D-fructofuranose <=> UDP + H+ + 1,6-di-O-phosphonato-beta-D-fructofuranose in the cytosol. UTP:D-fructose-6-phosphate 1-phosphotransferase (EC 2.7.1.11), no gene assigned.
- UDP-glucose + 1,2-Diacyl-sn-glycerol ditetradecanoyl <=> UDP + Monoglucosyl-1,2 dimyristoylglycerol in the cytosol. myristoyl-UDP-glucosyltransferase (monoglucosyl), no gene assigned.
- Monoglucosyl-1,2 dimyristoylglycerol + UDP-glucose <=> Diglucosyl-1,2 dimyristoylglycerol + UDP in the cytosol. myristoyl-UDP-glucosyltransferase (diglucosyl), no gene assigned.
- fructoselysine + ATP <=> fructoselysine Phosphate + ADP in the cytosol. Fructoselysine Kinase, no gene assigned.
- fructoselysine Phosphate + H2O <=> L-Lysine + H+ + D-glucose-6-phosphate in the cytosol. Fructoselysine phosphate deglycase, no gene assigned.
- 7 Isopentenyldiphosphate + Farnesyldiphosphate <=> 7 PPi + 7 H+ + (E,E,E,E,E,E,E,Z,Z) Decaprenyl diphosphate in the cytosol. Decaprenyl diphosphate synthase, no gene assigned.
- (E,E,E,E,E,E,E,Z,Z) Decaprenyl diphosphate + Isopentenyldiphosphate <=> PPi + H+ + Bactoprenyl diphosphate in the cytosol. undecaprenyl-diphosphate synthase, no gene assigned.
- UTP + Sedoheptulose7-phosphate <=> UDP + H+ + Sedoheptulose 1,7-bisphosphate in the cytosol. UTP:Sedoheptulose 7-phosphate 1-phosphotransferase (EC 2.7.1.11), no gene assigned.
- Undecaprenyl-diphospho-N-acetylmuramoyl-(N-acetylglucosamine)-L-alanyl-gamma-D-glutamyl-L-lysyl-D-alanyl-D-alanine + Undecaprenyl-diphospho-N-acetylmuramoyl--N-acetylglucosamine-L-ala-D-glu-meso-2-6-diaminopimeloyl-D-ala-D-ala + 4 ATP + H2O => generic peptidoglycan (mass) + Bactoprenyl diphosphate + 0.5 D-Alanine + 4 ADP + 4 Phosphate in the cytosol. Peptidoglycan synthesis, no gene assigned.
- UDP-N-acetylmuramoyl-L-alanyl-D-gamma-glutamyl-meso-2,6-diaminopimelate-D-alanine + H2O <=> D-Alanine + UDP-N-acetylmuramoyl-L-alanyl-D-gamma-glutamyl-meso-2-6-diaminopimelate in the cytosol. UDP-N-acetylmuramoyl-L-alanyl-D-gamma-glutamyl-meso-2,6-diaminopimelate-D-alanine L,D-carboxypeptidase, no gene assigned.
- 3 Quinolinate + H+ + 5 PRPP => 6 PPi + 13 CO + 3 Nicotinate ribonucleotide in the cytosol. Nicotinate Nucleotide Pyrophosphate Phosphoribosyltransferase Carboxylating, no gene assigned.
- Glycerol-3-phosphate + CDP-1,2-dihexadecanoylglycerol <=> CMP + Phosphatidylglycerophosphate dihexadecanoyl in the cytosol. Phosphatidylglycerol synthase (n-C16:0) (EC 2.7.8.5), no gene assigned.
- Glycerol-3-phosphate + CDP-1,2-ditetradecanoylglycerol <=> CMP + Phosphatidylglycerophosphate ditetradecanoyl in the cytosol. Phosphatidylglycerol synthase (n-C14:0) (EC 2.7.8.5), no gene assigned.
- ATP + UDP-MurNAc + L-alanine-D-glutamate-meso-2,6-diaminoheptanedioate-D-alanine <=> ADP + Phosphate + H+ + UDP-N-acetylmuramoyl-L-alanyl-D-gamma-glutamyl-meso-2,6-diaminopimelate-D-alanine in the cytosol. UDP-N-acetylmuramate:L-alanyl-gamma-D-glutamyl-meso-diaminopimelate-D-alanine ligase, no gene assigned.
- Isopentenyldiphosphate + Farnesylfarnesylgeraniol => Solanesyl diphosphate + PPi + H+ in the cytosol. (E)-Octaprenyl-Diphosphate:Isopentenyl-Diphosphate Octaprenyltranstransferase (EC 2.5.1.-, 2.5.1.84, 2.5.1.85), no gene assigned.
- Solanesyl diphosphate + Isopentenyldiphosphate => (2E,6E,10E,14E,18E,22E,26E,30E,34E)-3,7,11,15,19,23,27,31,35,39-decamethyltetraconta-2,6,10,14,18,22,26,30,34,38-decaen-1-yl diphosphate + PPi + H+ in the cytosol. OPPSYN-RXN (EC 2.5.1.-), no gene assigned.
- Isopentenyldiphosphate + (2E,6E,10E,14E,18E,22E,26E,30E,34E)-3,7,11,15,19,23,27,31,35,39-decamethyltetraconta-2,6,10,14,18,22,26,30,34,38-decaen-1-yl diphosphate => PPi + H+ + Bactoprenyl diphosphate in the cytosol. undecaprenyl-diphosphate synthase, no gene assigned.
- ADP + GTP + H+ <=> H2O + Phosphate + AppppA in the cytosol. 5',5'''-P-1,P-4-tetraphosphate phosphorylase, no gene assigned.
- NAD + TTP <=> NADP + H+ + dTDP in the cytosol. NAD kinase (dTTP) (EC 2.7.1.23), no gene assigned.
- 12 Reduced-ferredoxins + 40 H2O + 40 ATP + N2 <=> 12 Oxidized-ferredoxins + 40 ADP + 40 Phosphate + 2 NH3 + 26 H+ + 3 H2 in the cytosol. rxn41598_c (EC 1.18.6.2), no gene assigned.
- NAD + 2 Formate + 2 Oxidized-ferredoxins <=> NADH + 2 CO2 + H+ + 2 Reduced-ferredoxins in the cytosol. rxn41785_c (EC 1.17.1.11), no gene assigned.

Genes: lcr:LCRIS_00560, gvg:HMPREF0421_20375, lacy:A4V08_23345, gvg:HMPREF0421_20414, kst:KSMBR1_2007, gvg:HMPREF0421_20492, dal:Dalk_2742, gvg:HMPREF0421_21326, lagl:BEN83_03485, aur:HMPREF9243_1865, aft:BBF96_05200, cth:Cthe_0605, mcu:HMPREF0573_11206, bmx:BMS_2753, cap:CLDAP_13880, gba:J421_2715, mbu:Mbur_1899, pcay:FRD00_28285, bsed:DN745_08300, abq:ABAZ39_06030, rpe:RPE_1761, azt:TSH58p_03810, gak:X907_0578, pmob:HG718_01310, gvg:HMPREF0421_21174, con:TQ29_09885, gvh:HMPREF9231_0350, bbp:BBPR_0482, nao:Y958_30200, lrs:PX52LOC_03356, alus:STSP2_02529, gvh:HMPREF9231_1385, gvh:HMPREF9231_0802, mcu:HMPREF0573_11248, pfla:Pflav_073950, gvh:HMPREF9231_0553, gvh:HMPREF9231_0993, fma:FMG_0874, gvh:HMPREF9231_0674, lagg:B0E33_10030, gvh:HMPREF9231_1307, gvh:HMPREF9231_0972, bcor:BCOR_0138, mro:MROS_1678, chu:CHU_2535, noa:BKM31_32915, gvh:HMPREF9231_0066, gvg:HMPREF0421_20382, gvg:HMPREF0421_21230